One subsystem of iPN730_etac (itsamit/Lachancea-kluyveri), a genome-scale metabolic model of an organism or community that the file does not name: 7 reactions and 46 genes.
The model file names no subsystems; reactions are grouped by the subsystem or pathway that their identifiers have in BiGG, VMH, KEGG or MetaCyc, so a group may be only a fragment of its pathway.

1. cytochrome c oxidase mitochondrial
   4 Cytochrome c2 plus [mitochondria] + 6 H plus [mitochondria] + O2 [mitochondria] → 4 Cytochrome c3 plus [mitochondria] + 2 H2O [mitochondria] + 6 H plus [cytosol]
   Genes: PCCGCIGL_06886 or PCCGCIGL_03795 or PCCGCIGL_02655 or PCCGCIGL_08201 or PCCGCIGL_06142 or PCCGCIGL_03244 or PCCGCIGL_06887 or PCCGCIGL_08195 or PCCGCIGL_04019

2. ubiquinol 6 cytochrome c reductase
   2 Cytochrome c3 plus [mitochondria] + 1.5 H plus [mitochondria] + Ubiquinol_6 [mitochondria] → 2 Cytochrome c2 plus [mitochondria] + 1.5 H plus [cytosol] + Ubiquinone_6 [mitochondria]
   Genes: PCCGCIGL_03244 or PCCGCIGL_08272 or PCCGCIGL_01922 or PCCGCIGL_05537 or PCCGCIGL_05425 or PCCGCIGL_03211 or PCCGCIGL_01614 or PCCGCIGL_05359

3. ATP synthase mitochondrial, EC 3.6.3.14
   ADP [mitochondria] + 3 H plus [cytosol] + Phosphate [mitochondria] → ATP [mitochondria] + H2O [mitochondria] + 2 H plus [mitochondria]
   Genes: PCCGCIGL_05253 or PCCGCIGL_00481 or PCCGCIGL_05662 or PCCGCIGL_07295 or PCCGCIGL_06667 or PCCGCIGL_03536 or PCCGCIGL_05374 or PCCGCIGL_05052 or PCCGCIGL_06090 or PCCGCIGL_02362 or PCCGCIGL_07902 or PCCGCIGL_02281 or PCCGCIGL_06597 or PCCGCIGL_06000 or PCCGCIGL_02780

4. NADH dehydrogenase cytosolicmitochondrial, EC 1.6.99.3
   H plus [cytosol] + NADH [cytosol] + Ubiquinone_6 [mitochondria] → NAD [cytosol] + Ubiquinol_6 [mitochondria]
   Genes: PCCGCIGL_03841

5. ATP synthase vacuole, EC 3.6.3.14
   ADP [vacuole] + 3 H plus [cytosol] + Phosphate [vacuole] → ATP [vacuole] + H2O [vacuole] + 2 H plus [vacuole]
   Genes: PCCGCIGL_07036 or PCCGCIGL_01384 or PCCGCIGL_06636 or PCCGCIGL_03223 or PCCGCIGL_01272 or PCCGCIGL_06109 or PCCGCIGL_05059 or PCCGCIGL_05282 or PCCGCIGL_07930 or PCCGCIGL_00203 or PCCGCIGL_06573 or PCCGCIGL_06155 or PCCGCIGL_05758

6. ATP synthase Golgi Apparatus, EC 3.6.3.14
   ADP [Golgi_Apparatus] + 3 H plus [cytosol] + Phosphate [Golgi_Apparatus] → ATP [Golgi_Apparatus] + H2O [Golgi_Apparatus] + 2 H plus [Golgi_Apparatus]
   Genes: PCCGCIGL_01384 or PCCGCIGL_06636 or PCCGCIGL_03223 or PCCGCIGL_01476 or PCCGCIGL_01272 or PCCGCIGL_06109 or PCCGCIGL_05059 or PCCGCIGL_05282 or PCCGCIGL_07930 or PCCGCIGL_00203 or PCCGCIGL_06573 or PCCGCIGL_06155 or PCCGCIGL_05758

7. formate dehydrogenase cytosolicmitochondrial, EC 1.2.2.1
   Formate [cytosol] + H plus [cytosol] + Ubiquinone_6 [mitochondria] → CO2 [cytosol] + Ubiquinol_6 [mitochondria]

Genes: PCCGCIGL_06886, PCCGCIGL_03795, PCCGCIGL_02655, PCCGCIGL_08201, PCCGCIGL_06142, PCCGCIGL_03244, PCCGCIGL_06887, PCCGCIGL_08195, PCCGCIGL_04019, PCCGCIGL_05253, PCCGCIGL_00481, PCCGCIGL_05662, PCCGCIGL_07295, PCCGCIGL_06667, PCCGCIGL_03536, PCCGCIGL_05374, PCCGCIGL_05052, PCCGCIGL_06090, PCCGCIGL_02362, PCCGCIGL_07902, PCCGCIGL_02281, PCCGCIGL_06597, PCCGCIGL_06000, PCCGCIGL_02780, PCCGCIGL_03841, PCCGCIGL_08272, PCCGCIGL_01922, PCCGCIGL_05537, PCCGCIGL_05425, PCCGCIGL_03211, PCCGCIGL_01614, PCCGCIGL_05359, PCCGCIGL_07036, PCCGCIGL_01384, PCCGCIGL_06636, PCCGCIGL_03223, PCCGCIGL_01272, PCCGCIGL_06109, PCCGCIGL_05059, PCCGCIGL_05282, PCCGCIGL_07930, PCCGCIGL_00203, PCCGCIGL_06573, PCCGCIGL_06155, PCCGCIGL_05758, PCCGCIGL_01476

Subsystem: Oxidative Phosphorylation